Lactobacillus plantarum strain P62 (Tjmoutinho/Lactobacillus): Glycolysis / Gluconeogenesis
Organism: Lactiplantibacillus plantarum
21 reactions and 43 genes.
The model file names no subsystems; reactions are grouped by the subsystem or pathway that their identifiers have in BiGG, VMH, KEGG or MetaCyc, so a group may be only a fragment of its pathway.

1. ATP:oxaloacetate carboxy-lyase (transphosphorylating;phosphoenolpyruvate-forming), EC 4.1.1.49
   ATP + Oxaloacetate => ADP + CO2 + Phosphoenolpyruvate  (cytosol)
   Genes: 1590_._331_._peg_._405 or 1590_._331_._peg_._406

2. ITP:oxaloacetate carboxy-lyase (adding ITP; phosphoenolpyruvate-forming), EC 4.1.1.32
   Oxaloacetate + ITP <=> CO2 + Phosphoenolpyruvate + IDP  (cytosol)
   Genes: 1590_._331_._peg_._619

3. ATP:pyruvate 2-O-phosphotransferase, EC 2.7.1.40
   ATP + Pyruvate <=> ADP + Phosphoenolpyruvate + H+  (cytosol)
   Genes: 1590_._331_._peg_._2488

4. 2-phospho-D-glycerate hydro-lyase (phosphoenolpyruvate-forming), EC 4.2.1.11
   2-Phospho-D-glycerate <=> H2O + Phosphoenolpyruvate  (cytosol)
   Genes: 1590_._331_._peg_._1499 or 1590_._331_._peg_._2508

5. Salicin 6-phosphate glucohydrolase, EC 3.2.1.86
   H2O + Salicin-6P => beta-D-Glucose 6-phosphate + Saligenin  (cytosol)
   Genes: (1590_._331_._peg_._1191 or 1590_._331_._peg_._1601 or 1590_._331_._peg_._2256 or 1590_._331_._peg_._2737 or 1590_._331_._peg_._2738 or 1590_._331_._peg_._3182 or 1590_._331_._peg_._324 or 1590_._331_._peg_._325 or 1590_._331_._peg_._328) or (1590_._331_._peg_._1191 or 1590_._331_._peg_._1601 or 1590_._331_._peg_._2256 or 1590_._331_._peg_._2737 or 1590_._331_._peg_._2738 or 1590_._331_._peg_._3182 or 1590_._331_._peg_._324 or 1590_._331_._peg_._325 or 1590_._331_._peg_._328)

6. beta-D-Glucose 6-phosphate ketol-isomerase, EC 5.3.1.9
   beta-D-Glucose 6-phosphate <=> D-fructose-6-phosphate  (cytosol)
   Genes: 1590_._331_._peg_._3039

7. ATP:beta-D-glucose 6-phosphotransferase, EC 2.7.1.1, 2.7.1.2
   ATP + beta-D-Glucose <=> ADP + H+ + beta-D-Glucose 6-phosphate  (cytosol)
   Genes: 1590_._331_._peg_._582

8. alpha-D-Glucose 6-phosphate ketol-isomerase, EC 5.1.3.15, 5.3.1.9
   D-glucose-6-phosphate <=> beta-D-Glucose 6-phosphate  (cytosol)
   Genes: 1590_._331_._peg_._3039

9. D-Glyceraldehyde-3-phosphate:NAD+ oxidoreductase(phosphorylating), EC 1.2.1.12, 1.2.1.59
   NAD + Phosphate + Glyceraldehyde3-phosphate <=> NADH + H+ + 1,3-Bisphospho-D-glycerate  (cytosol)
   Genes: 1590_._331_._peg_._1496

10. ATP:3-phospho-D-glycerate 1-phosphotransferase, EC 2.7.2.3
   ATP + 3-Phosphoglycerate <=> ADP + 1,3-Bisphospho-D-glycerate  (cytosol)
   Genes: 1590_._331_._peg_._1497

11. GTP:oxaloacetate carboxy-lyase (adding GTP;phosphoenolpyruvate-forming), EC 4.1.1.32
   Oxaloacetate + GTP => CO2 + GDP + Phosphoenolpyruvate  (cytosol)
   Genes: 1590_._331_._peg_._619

12. (S)-Lactate:NAD+ oxidoreductase, EC 1.1.1.27
   NAD + L-Lactate <=> NADH + Pyruvate + H+  (cytosol)
   Genes: (1590_._331_._peg_._1347 or 1590_._331_._peg_._1704 or 1590_._331_._peg_._1797 or 1590_._331_._peg_._2829 or 1590_._331_._peg_._2982) or (1590_._331_._peg_._1347 or 1590_._331_._peg_._1704 or 1590_._331_._peg_._1797 or 1590_._331_._peg_._2829 or 1590_._331_._peg_._2982)

13. pyruvate:thiamin diphosphate acetaldehydetransferase (decarboxylating), EC 1.2.4.1, 2.2.1.6, 4.1.1.1
   Pyruvate + TPP + H+ => CO2 + 2-Hydroxyethyl-ThPP  (cytosol)
   Genes: 1590_._331_._peg_._1424 or (1590_._331_._peg_._2663 and 1590_._331_._peg_._2664)

14. 2-(alpha-Hydroxyethyl)thiamine diphosphate:lipoamide, EC 1.2.4.1
   Lipoamide + 2-Hydroxyethyl-ThPP <=> TPP + S-Acetyldihydrolipoamide  (cytosol)
   Genes: 1590_._331_._peg_._2663 and 1590_._331_._peg_._2664

15. acetyl-CoA:enzyme N6-(dihydrolipoyl)lysine S-acetyltransferase, EC 2.3.1.12
   Acetyl-CoA + Dihydrolipoamide <=> CoA + S-Acetyldihydrolipoamide  (cytosol)
   Genes: 1590_._331_._peg_._2662

16. D-glyceraldehyde-3-phosphate aldose-ketose-isomerase, EC 5.3.1.1
   Glyceraldehyde3-phosphate <=> Glycerone-phosphate  (cytosol)
   Genes: 1590_._331_._peg_._1498

17. Arbutin 6-phosphate glucohydrolase, EC 3.2.1.86
   H2O + Arbutin-6P => Quinol + beta-D-Glucose 6-phosphate  (cytosol)
   Genes: (1590_._331_._peg_._1191 or 1590_._331_._peg_._1601 or 1590_._331_._peg_._2256 or 1590_._331_._peg_._2737 or 1590_._331_._peg_._2738 or 1590_._331_._peg_._3182 or 1590_._331_._peg_._324 or 1590_._331_._peg_._325 or 1590_._331_._peg_._328) or (1590_._331_._peg_._1191 or 1590_._331_._peg_._1601 or 1590_._331_._peg_._2256 or 1590_._331_._peg_._2737 or 1590_._331_._peg_._2738 or 1590_._331_._peg_._3182 or 1590_._331_._peg_._324 or 1590_._331_._peg_._325 or 1590_._331_._peg_._328)

18. 2-Phospho-D-glycerate 2,3-phosphomutase, EC 5.4.2.1, 5.4.2.11, 5.4.2.12
   2-Phospho-D-glycerate <=> 3-Phosphoglycerate  (cytosol)
   Genes: 1590_._331_._peg_._1065 or 1590_._331_._peg_._1985 or 1590_._331_._peg_._2884

19. Ethanol:NAD+ oxidoreductase, EC 1.1.1.1, 1.1.1.71
   NAD + Ethanol <=> NADH + H+ + Acetaldehyde  (cytosol)
   Genes: (1590_._331_._peg_._1155 or 1590_._331_._peg_._1822 or 1590_._331_._peg_._209 or 1590_._331_._peg_._2629 or 1590_._331_._peg_._661) or (1590_._331_._peg_._1155 or 1590_._331_._peg_._1822 or 1590_._331_._peg_._209 or 1590_._331_._peg_._2629 or 1590_._331_._peg_._661)

20. alpha-D-Glucose 1-phosphate 1,6-phosphomutase, EC 5.4.2.2, 5.4.2.5
   Glucose-1-phosphate <=> D-glucose-6-phosphate  (cytosol)
   Genes: 1590_._331_._peg_._1475 or (1590_._331_._peg_._130 or 1590_._331_._peg_._161)

21. D-glucose 1-epimerase, EC 5.1.3.3
   D-Glucose <=> beta-D-Glucose  (cytosol)
   Genes: 1590_._331_._peg_._1531 or 1590_._331_._peg_._346 or 1590_._331_._peg_._722

Genes: 1590_._331_._peg_._405, 1590_._331_._peg_._406, 1590_._331_._peg_._2663, 1590_._331_._peg_._2664, 1590_._331_._peg_._619, 1590_._331_._peg_._2488, 1590_._331_._peg_._1191, 1590_._331_._peg_._1601, 1590_._331_._peg_._2256, 1590_._331_._peg_._2737, 1590_._331_._peg_._2738, 1590_._331_._peg_._3182, 1590_._331_._peg_._324, 1590_._331_._peg_._325, 1590_._331_._peg_._328, 1590_._331_._peg_._1496, 1590_._331_._peg_._3039, 1590_._331_._peg_._1347, 1590_._331_._peg_._1704, 1590_._331_._peg_._1797, 1590_._331_._peg_._2829, 1590_._331_._peg_._2982, 1590_._331_._peg_._1498, 1590_._331_._peg_._2662, 1590_._331_._peg_._582, 1590_._331_._peg_._1497, 1590_._331_._peg_._1065, 1590_._331_._peg_._1985, 1590_._331_._peg_._2884, 1590_._331_._peg_._1155, 1590_._331_._peg_._1822, 1590_._331_._peg_._209, 1590_._331_._peg_._2629, 1590_._331_._peg_._661, 1590_._331_._peg_._1424, 1590_._331_._peg_._1499, 1590_._331_._peg_._2508, 1590_._331_._peg_._1475, 1590_._331_._peg_._130, 1590_._331_._peg_._161, 1590_._331_._peg_._1531, 1590_._331_._peg_._346, 1590_._331_._peg_._722